A KEGG organism pathway
Organism: Companilactobacillus allii (Prokaryotes > Bacteria > Bacilli > Companilactobacillus)
Genes are placed on KEGG's reference pathway by orthology. The organism may not use every step.
Only part of this genome's gene assignments is listed here. (part 2 of 2)

Further reactions
* CoA <=> Acyl-carrier protein. CoA + Apo-[acyl-carrier protein] <=> Adenosine 3',5'-bisphosphate + Acyl-carrier protein (R01625, EC 2.7.8.7). Catalysed by holo-[acyl-carrier protein] synthase: BTM29_01005.
* L-Glutamate <=> L-Glutamine. L-Glutamine + H2O <=> L-Glutamate + Ammonia (R00256, EC 6.3.5.5). Catalysed by carbamoyl-phosphate synthase large subunit: BTM29_04710.
* Acetaldehyde <=> Phosphonoacetaldehyde. Phosphonoacetaldehyde + H2O <=> Acetaldehyde + Orthophosphate (R00747, EC 3.11.1.1). Catalysed by phosphonoacetaldehyde hydrolase: BTM29_00610.
* Pyruvate <=> Acetyl phosphate. Pyruvate + Orthophosphate + Oxygen <=> Acetyl phosphate + Hydrogen peroxide + CO2 (R00207, EC 1.2.3.3). Catalysed by pyruvate oxidase: BTM29_04755.
* Pyruvate <=> Acetyl-CoA. Pyruvate + CoA + NAD+ <=> Acetyl-CoA + CO2 + NADH + H+ (R00209, EC 1.2.1.104). Catalysed by pyruvate dehydrogenase E1 component subunit alpha: BTM29_10915.
* Pyruvate <=> (S)-Lactate. (S)-Lactate + NAD+ <=> Pyruvate + NADH + H+ (R00703, EC 1.1.1.27). Catalysed by L-lactate dehydrogenase: BTM29_00990.
* Pyruvate <=> L-Cysteine. L-Cysteine + H2O <=> Hydrogen sulfide + Pyruvate + Ammonia (R00782, EC 4.4.1.13). Catalysed by cysteine-S-conjugate beta-lyase: BTM29_02350.
* L-Cystine <=> Thiocysteine. L-Cystine + H2O <=> Pyruvate + Ammonia + Thiocysteine (R02408, EC 4.4.1.13). Catalysed by cysteine-S-conjugate beta-lyase: BTM29_02350.
* D-Alanine <=> O-D-Alanyl-poly(ribitol phosphate). ATP + D-Alanine + Poly(ribitol phosphate) <=> AMP + Diphosphate + O-D-Alanyl-poly(ribitol phosphate) (R02718, EC 6.1.1.13). Catalysed by D-alanine--poly(phosphoribitol) ligase subunit 2: BTM29_01410.
* Phosphoenolpyruvate <=> Pyruvate. Nucleoside triphosphate + Pyruvate <=> NDP + Phosphoenolpyruvate (R02320, EC 2.7.1.40). Catalysed by pyruvate kinase: BTM29_10365.
* Mandelonitrile <=> Prunasin. Prunasin + H2O <=> Mandelonitrile + D-Glucose (R02558, EC 3.2.1.21). Catalysed by beta-glucosidase: BTM29_12195.
* Prunasin <=> Amygdalin. Prunasin + D-Glucose <=> Amygdalin + H2O (R02985, EC 3.2.1.21). Catalysed by beta-glucosidase: BTM29_12195.
* Quercetin <=> Isoquercitrin. Isoquercitrin + H2O <=> Quercetin + beta-D-Glucose (R13065, EC 3.2.1.21). Catalysed by beta-glucosidase: BTM29_12195.
* GTP <=> Guanosine 3'-diphosphate 5'-triphosphate. ATP + GTP <=> AMP + Guanosine 3'-diphosphate 5'-triphosphate (R00429, EC 2.7.6.5). Catalysed by GTP diphosphokinase / guanosine-3',5'-bis(diphosphate) 3'-diphosphatase: BTM29_09505; GTP pyrophosphokinase: BTM29_06805.
* Guanosine 3',5'-bis(diphosphate) <=> GDP. Guanosine 3',5'-bis(diphosphate) + H2O <=> GDP + Diphosphate (R00336, EC 3.1.7.2). Catalysed by GTP diphosphokinase / guanosine-3',5'-bis(diphosphate) 3'-diphosphatase: BTM29_09505.
* GDP <=> GTP. GTP + Pyruvate <=> GDP + Phosphoenolpyruvate (R00430, EC 2.7.1.40). Catalysed by pyruvate kinase: BTM29_10365.
* Dihydrofolate <=> Folate. Dihydrofolate + NAD+ <=> Folate + NADH + H+ (R02235, EC 1.5.1.3). Catalysed by dihydrofolate reductase: BTM29_10250.
* Folate <=> Tetrahydrofolate. Tetrahydrofolate + 2 NAD+ <=> Folate + 2 NADH + 2 H+ (R00937, EC 1.5.1.3). Catalysed by dihydrofolate reductase: BTM29_10250.
* Tetrahydrofolate <=> 5,10-Methenyltetrahydrofolate. 5'-Phosphoribosylglycinamide + 5,10-Methenyltetrahydrofolate + H2O <=> 5'-Phosphoribosyl-N-formylglycinamide + Tetrahydrofolate (R04326, EC 2.1.2.2). Catalysed by phosphoribosylglycinamide formyltransferase 1: BTM29_08665.
* Folate <=> Tetrahydrofolate. Tetrahydrofolate + 2 NADP+ <=> Folate + 2 NADPH + 2 H+ (R00940, EC 1.5.1.3). Catalysed by dihydrofolate reductase: BTM29_10250.
* Dihydrofolate <=> Folate. Dihydrofolate + NADP+ <=> Folate + NADPH + H+ (R02236, EC 1.5.1.3). Catalysed by dihydrofolate reductase: BTM29_10250.
* dATP <=> dADP. dATP + Pyruvate <=> dADP + Phosphoenolpyruvate (R01138, EC 2.7.1.40). Catalysed by pyruvate kinase: BTM29_10365.
* Hypoxanthine <=> Adenine. Adenine + H2O <=> Hypoxanthine + Ammonia (R01244, EC 3.5.4.2). Catalysed by adenine deaminase: BTM29_07390.
* D-Fructose <=> D-Fructose 6-phosphate. ATP + D-Fructose <=> ADP + D-Fructose 6-phosphate (R00760, EC 2.7.1.4). Catalysed by fructokinase: BTM29_02545.
* D-Fructose 1-phosphate <=> Glycerone phosphate. D-Fructose 1-phosphate <=> Glycerone phosphate + D-Glyceraldehyde (R02568, EC 4.1.2.13). Catalysed by fructose-bisphosphate aldolase, class II: BTM29_02085.
* D-Fructose 1-phosphate <=> D-Fructose 1,6-bisphosphate. ATP + D-Fructose 1-phosphate <=> ADP + D-Fructose 1,6-bisphosphate (R13203, EC 2.7.1.56). Catalysed by 1-phosphofructokinase: BTM29_10425.
* D-Fructose <=> D-Fructose 1-phosphate. Protein N(pi)-phospho-L-histidine + D-Fructose <=> Protein histidine + D-Fructose 1-phosphate (R03232, EC 2.7.1.202). Catalysed by fructose PTS system EIIA component: BTM29_02070.
* alpha-D-Glucose <=> beta-D-Glucose (R01602, EC 5.1.3.3). Catalysed by aldose 1-epimerase: BTM29_09445.
* beta-D-Glucose <=> beta-D-Glucose 6-phosphate. ATP + beta-D-Glucose <=> ADP + beta-D-Glucose 6-phosphate (R01600, EC 2.7.1.2). Catalysed by glucokinase: BTM29_08365.
* alpha-D-Glucose <=> Dextrin. Dextrin + H2O <=> D-Glucose + Dextrin (R01791, EC 3.2.1.10). Catalysed by oligo-1,6-glucosidase: BTM29_01645.
* alpha-D-Glucose 6-phosphate <=> alpha-D-Glucose. Protein N(pi)-phospho-L-histidine + D-Glucose <=> Protein histidine + alpha-D-Glucose 6-phosphate (R02738, EC 2.7.1.199). Catalysed by sugar PTS system EIIA component: BTM29_04215; maltose/glucose PTS system EIICB component: BTM29_07165.
* 5-Aminopentanoate <=> D-Proline (R02825, EC 1.21.4.1). Catalysed by D-proline reductase (dithiol) PrdA: BTM29_06305.
* L-Serine <=> Dehydroalanine. L-Serine <=> Dehydroalanine + H2O (R00590, EC 4.3.1.17). Catalysed by L-serine dehydratase: BTM29_04480.
* L-Serine <=> 5,10-Methylenetetrahydromethanopterin. L-Serine + 5,6,7,8-Tetrahydromethanopterin <=> 5,10-Methylenetetrahydromethanopterin + Glycine + H2O (R09099, EC 2.1.2.1). Catalysed by glycine hydroxymethyltransferase: glyA.
* L-Proline <=> D-Proline (R01255, EC 5.1.1.4). Catalysed by proline racemase: BTM29_06335.
* Inositol 1-phosphate <=> myo-Inositol. Inositol 1-phosphate + H2O <=> myo-Inositol + Orthophosphate (R01185, EC 3.1.3.25). Catalysed by myo-inositol-1(or 4)-monophosphatase: BTM29_10890.
* Sucrose <=> D-Glucose + D-Fructose. Sucrose + H2O <=> D-Fructose + D-Glucose (R00801, EC 3.2.1.10, 3.2.1.20, 3.2.1.26). Catalysed by oligo-1,6-glucosidase: BTM29_01645; alpha-glucosidase: BTM29_09390; beta-fructofuranosidase: BTM29_02530.
* Cellobiose <=> D-Glucose. Cellobiose + H2O <=> 2 D-Glucose (R00306, EC 3.2.1.21). Catalysed by beta-glucosidase: BTM29_12195.
* Cellodextrin <=> Cellobiose. Cellodextrin + (n-2) H2O <=> (n-2) D-Glucose + Cellobiose (R02887, EC 3.2.1.21). Catalysed by beta-glucosidase: BTM29_12195.
* beta-D-Glucoside <=> D-Glucose. beta-D-Glucoside + H2O <=> D-Glucose + ROH (R03527, EC 3.2.1.21). Catalysed by beta-glucosidase: BTM29_12195.
* dGDP <=> dGTP. dGTP + Pyruvate <=> dGDP + Phosphoenolpyruvate (R01858, EC 2.7.1.40). Catalysed by pyruvate kinase: BTM29_10365.
* dGDP <=> dGMP. ATP + dGMP <=> ADP + dGDP (R02090, EC 2.7.4.8). Catalysed by guanylate kinase: BTM29_08480.
* Oxalate <=> Oxalyl-CoA. ATP + Oxalate + CoA <=> AMP + Diphosphate + Oxalyl-CoA (R01558, EC 6.2.1.8). Catalysed by oxalate---CoA ligase: BTM29_04155.
* Thymidine <=> dTMP. ATP + Thymidine <=> ADP + dTMP (R01567, EC 2.7.1.21). Catalysed by thymidine kinase: BTM29_11270.
* Starch <=> Dextrin. Starch <=> Dextrin + Maltose (R02112, EC 3.2.1.133). Catalysed by cyclomaltodextrinase / maltogenic alpha-amylase / neopullulanase: BTM29_09415.
* Cyclomaltodextrin <=> Maltodextrin. Cyclomaltodextrin + H2O <=> Maltodextrin (R03122, EC 3.2.1.54). Catalysed by cyclomaltodextrinase / maltogenic alpha-amylase / neopullulanase: BTM29_09415.
* Maltodextrin <=> Maltose. Maltodextrin + H2O <=> Maltose (R11262, EC 3.2.1.133). Catalysed by cyclomaltodextrinase / maltogenic alpha-amylase / neopullulanase: BTM29_09415.
* Maltose <=> D-Glucose. Maltose + H2O <=> 2 D-Glucose (R00028, EC 3.2.1.20). Catalysed by alpha-glucosidase: BTM29_09390.
* Tetrahydrobiopterin <=> 7,8-Dihydrobiopterin. Tetrahydrobiopterin + NADP+ <=> 7,8-Dihydrobiopterin + NADPH + H+ (R11765, EC 1.5.1.3). Catalysed by dihydrofolate reductase: BTM29_10250.
* Naringenin <=> Naringenin 7-O-beta-D-glucoside. Naringenin 7-O-beta-D-glucoside + H2O <=> Naringenin + beta-D-Glucose (R13081, EC 3.2.1.21). Catalysed by beta-glucosidase: BTM29_12195.
* (S)-4-Hydroxymandelonitrile <=> Dhurrin. Dhurrin + H2O <=> (S)-4-Hydroxymandelonitrile + beta-D-Glucose (R10035, EC 3.2.1.21). Catalysed by beta-glucosidase: BTM29_12195.
* Molybdoenzyme molybdenum cofactor <=> Guanylyl molybdenum cofactor. Molybdoenzyme molybdenum cofactor + GTP <=> Guanylyl molybdenum cofactor + Diphosphate (R11581, EC 2.7.7.77). Catalysed by molybdenum cofactor guanylyltransferase: BTM29_08905.
* D-Galactosamine 6-phosphate <=> D-Tagatose 6-phosphate. D-Galactosamine 6-phosphate + H2O <=> D-Tagatose 6-phosphate + Ammonia (R08365, EC 3.5.99.-). Catalysed by D-galactosamine 6-phosphate deaminase/isomerase: agaS (BTM29_05200).
* D-Tagatose 1,6-bisphosphate <=> D-Glyceraldehyde 3-phosphate. D-Tagatose 1,6-bisphosphate <=> Glycerone phosphate + D-Glyceraldehyde 3-phosphate (R01069, EC 4.1.2.40). Catalysed by tagatose 1,6-diphosphate aldolase: BTM29_03585.
* myo-Inositol 4-phosphate <=> myo-Inositol. myo-Inositol 4-phosphate + H2O <=> myo-Inositol + Orthophosphate (R01186, EC 3.1.3.25). Catalysed by myo-inositol-1(or 4)-monophosphatase: BTM29_10890.
* Glycerone <=> Glycerone phosphate. Phosphoenolpyruvate + Glycerone <=> Pyruvate + Glycerone phosphate (R01012, EC 2.7.1.121). Catalysed by phosphoenolpyruvate---glycerone phosphotransferase subunit DhaM: BTM29_10560.
* Lactose <=> Lactose 6'-phosphate. Protein N(pi)-phospho-L-histidine + Lactose <=> Protein histidine + Lactose 6'-phosphate (R04393, EC 2.7.1.207). Catalysed by lactose PTS system EIICB component: BTM29_01680.
* Lactose 6'-phosphate <=> D-Galactose 6-phosphate. Lactose 6'-phosphate + H2O <=> beta-D-Glucose + D-Galactose 6-phosphate (R03256, EC 3.2.1.85). Catalysed by 6-phospho-beta-galactosidase: BTM29_10590.
* D-Galactose 6-phosphate <=> D-Tagatose 6-phosphate (R03240, EC 5.3.1.26). Catalysed by galactose-6-phosphate isomerase: BTM29_03600.
* Raffinose <=> Melibiose. Raffinose + H2O <=> Melibiose + D-Fructose (R02410, EC 3.2.1.26). Catalysed by beta-fructofuranosidase: BTM29_02530.
* Stachyose <=> D-Gal alpha 1->6D-Gal alpha 1->6D-Glucose. Stachyose + H2O <=> D-Gal alpha 1->6D-Gal alpha 1->6D-Glucose + D-Fructose (R03635, EC 3.2.1.26). Catalysed by beta-fructofuranosidase: BTM29_02530.
* sn-Glycerol 3-phosphate <=> Glycerol. ATP + Glycerol <=> ADP + sn-Glycerol 3-phosphate (R00847, EC 2.7.1.30). Catalysed by glycerol kinase: BTM29_05800.
* Diglucosyldiacylglycerol <=> Glycerophosphoglycoglycerolipid. Phosphatidylglycerol + Diglucosyldiacylglycerol <=> 1,2-Diacyl-sn-glycerol + Glycerophosphoglycoglycerolipid (R05081, EC 2.7.8.20). Catalysed by lipoteichoic acid synthase: BTM29_12160.
* alpha-Kojibiosyldiacylglycerol <=> Glycerophosphoglycoglycerolipid. Phosphatidylglycerol + alpha-Kojibiosyldiacylglycerol <=> 1,2-Diacyl-sn-glycerol + Glycerophosphoglycoglycerolipid (R10849, EC 2.7.8.20). Catalysed by lipoteichoic acid synthase: BTM29_12160.
* N-Acetyl-D-glucosamine 6-phosphate <=> D-Glucosamine 6-phosphate. N-Acetyl-D-glucosamine 6-phosphate + H2O <=> D-Glucosamine 6-phosphate + Acetate (R02059, EC 3.5.1.25). Catalysed by N-acetylglucosamine-6-phosphate deacetylase: BTM29_05205.
* N-Acetyl-D-glucosamine 6-phosphate <=> N-Acetylmuramic acid 6-phosphate. (R)-Lactate + N-Acetyl-D-glucosamine 6-phosphate <=> N-Acetylmuramic acid 6-phosphate + H2O (R08555, EC 4.2.1.126). Catalysed by N-acetylmuramic acid 6-phosphate etherase: BTM29_03275.
* D-Glucose 6-phosphate <=> D-Glucose. ATP + D-Glucose <=> ADP + D-Glucose 6-phosphate (R00299, EC 2.7.1.2). Catalysed by glucokinase: BTM29_08365.
* D-Glucose 6-phosphate <=> D-Fructose 6-phosphate (R00771, EC 5.3.1.9). Catalysed by glucose-6-phosphate isomerase: pgi.
* Cys-Gly <=> Glycine + L-Cysteine. Cys-Gly + H2O <=> L-Cysteine + Glycine (R00899, EC 3.4.11.2). Catalysed by aminopeptidase N: BTM29_03860.
* R-S-Cysteinylglycine <=> S-Substituted L-cysteine. R-S-Cysteinylglycine + H2O <=> S-Substituted L-cysteine + Glycine (R04951, EC 3.4.11.2). Catalysed by aminopeptidase N: BTM29_03860.
* Glutathione disulfide <=> Glutathione. 2 Glutathione + NADP+ <=> Glutathione disulfide + NADPH + H+ (R00115, EC 1.8.1.7). Catalysed by glutathione reductase (NADPH): BTM29_00685, BTM29_08805.
* Glutathione disulfide <=> Glutathione. Hydrogen peroxide + 2 Glutathione <=> Glutathione disulfide + 2 H2O (R00274, EC 1.11.1.9). Catalysed by glutathione peroxidase: BTM29_04935.
* L-Asparagine <=> L-Aspartate. ATP + L-Aspartate + Ammonia <=> AMP + Diphosphate + L-Asparagine (R00483, EC 6.3.1.1). Catalysed by aspartate--ammonia ligase: BTM29_03920.
* L-Asparagine <=> L-Aspartate. ATP + L-Aspartate + L-Glutamine + H2O <=> AMP + Diphosphate + L-Asparagine + L-Glutamate (R00578, EC 6.3.5.4). Catalysed by asparagine synthase (glutamine-hydrolysing): BTM29_04600.
* D-Ribose <=> D-Ribose 5-phosphate. ATP + D-Ribose <=> ADP + D-Ribose 5-phosphate (R01051, EC 2.7.1.15). Catalysed by ribokinase: BTM29_05905.
* Nicotinamide D-ribonucleotide <=> NAD+. ATP + Nicotinamide D-ribonucleotide <=> Diphosphate + NAD+ (R00137, EC 2.7.7.18). Catalysed by nicotinate-nucleotide adenylyltransferase: nadD.
* Deoxyuridine <=> dUMP. ATP + Deoxyuridine <=> ADP + dUMP (R02099, EC 2.7.1.21). Catalysed by thymidine kinase: BTM29_11270.
* (R)-S-Lactoylglutathione <=> Methylglyoxal. (R)-S-Lactoylglutathione <=> Glutathione + Methylglyoxal (R02530, EC 4.4.1.5). Catalysed by lactoylglutathione lyase: BTM29_01755, BTM29_09450.
* beta-D-Fructose 6-phosphate <=> alpha-D-Glucose 6-phosphate. alpha-D-Glucose 6-phosphate <=> beta-D-Fructose 6-phosphate (R02740, EC 5.3.1.9). Catalysed by glucose-6-phosphate isomerase: pgi.
* 2-Deoxy-D-ribose 5-phosphate <=> Deoxyribose. 2-Deoxy-D-ribose 5-phosphate + ADP <=> Deoxyribose + ATP (R02750, EC 2.7.1.15). Catalysed by ribokinase: BTM29_05905.
* UDP-N-acetylmuramoyl-L-alanine <=> UDP-N-acetylmuramoyl-L-alanyl-D-glutamate. ATP + UDP-N-acetylmuramoyl-L-alanine + D-Glutamate <=> ADP + Orthophosphate + UDP-N-acetylmuramoyl-L-alanyl-D-glutamate (R02783, EC 6.3.2.9). Catalysed by UDP-N-acetylmuramoylalanine--D-glutamate ligase: BTM29_11050.
* Undecaprenyl-diphospho-N-acetylmuramoyl-(N-acetylglucosamine)-L-alanyl-gamma-D-glutamyl-L-lysyl-D-alanyl-D-alanine <=> Undecaprenyl-diphospho-N-acetylmuramoyl-(N-acetylglucosamine)-L-alanyl-D-isoglutaminyl-L-lysyl-D-alanyl-D-alanine. ATP + Undecaprenyl-diphospho-N-acetylmuramoyl-(N-acetylglucosamine)-L-alanyl-gamma-D-glutamyl-L-lysyl-D-alanyl-D-alanine + Ammonia <=> ADP + Orthophosphate + Undecaprenyl-diphospho-N-acetylmuramoyl-(N-acetylglucosamine)-L-alanyl-D-isoglutaminyl-L-lysyl-D-alanyl-D-alanine (R05030, EC 6.3.5.13). Catalysed by lipid II isoglutaminyl synthase (glutamine-hydrolysing): BTM29_11275.
* 3-Mercaptolactate <=> Mercaptopyruvate. 3-Mercaptolactate + NAD+ <=> Mercaptopyruvate + NADH + H+ (R03104, EC 1.1.1.27). Catalysed by L-lactate dehydrogenase: BTM29_00990.
* 2-Carboxy-2,5-dihydro-5-oxofuran-2-acetate <=> 2-Oxo-2,3-dihydrofuran-5-acetate. 2-Carboxy-2,5-dihydro-5-oxofuran-2-acetate <=> 2-Oxo-2,3-dihydrofuran-5-acetate + CO2 (R03470, EC 4.1.1.44). Catalysed by 4-carboxymuconolactone decarboxylase: BTM29_12375.
* Carbamate <=> Carbamoyl phosphate. ATP + Carbamate <=> ADP + Carbamoyl phosphate (R01395, EC 6.3.5.5). Catalysed by carbamoyl-phosphate synthase large subunit: BTM29_04710.
* L-Selenocysteine <=> L-Alanine + Hydrogen selenide. L-Selenocysteine + Reduced acceptor <=> Hydrogen selenide + L-Alanine + Acceptor (R03599, EC 4.4.1.16). Catalysed by cysteine desulfurase / selenocysteine lyase: BTM29_05275.
* Selenophosphoric acid <=> L-Selenocysteinyl-tRNA(Sec). L-Seryl-tRNA(Sec) + Selenophosphoric acid <=> L-Selenocysteinyl-tRNA(Sec) + Orthophosphate (R08219, EC 2.9.1.1). Catalysed by L-seryl-tRNA(Ser) seleniumtransferase: BTM29_04265.
* Glutaminyl-tRNA <=> L-Glutamyl-tRNA(Gln). Glutaminyl-tRNA + L-Glutamate + Orthophosphate + ADP <=> L-Glutamyl-tRNA(Gln) + L-Glutamine + ATP + H2O (R03905, EC 6.3.5.7). Catalysed by aspartyl-tRNA(Asn)/glutamyl-tRNA(Gln) amidotransferase subunit A: gatA (BTM29_05960); aspartyl-tRNA(Asn)/glutamyl-tRNA(Gln) amidotransferase subunit B: BTM29_05965.
* L-Glutamyl-tRNA(Gln) <=> L-Glutamate. ATP + L-Glutamate + tRNA(Gln) <=> AMP + Diphosphate + L-Glutamyl-tRNA(Gln) (R03651, EC 6.1.1.24). Catalysed by nondiscriminating glutamyl-tRNA synthetase: BTM29_00415.
* 4-Hydroxyphenylethanol <=> 4-Hydroxyphenylacetaldehyde. 4-Hydroxyphenylethanol + NAD+ <=> 4-Hydroxyphenylacetaldehyde + NADH + H+ (R04304, EC 1.1.1.90). Catalysed by aryl-alcohol dehydrogenase: BTM29_10335.
* L-Selenocystathionine <=> Selenohomocysteine. L-Selenocystathionine + H2O <=> Selenohomocysteine + Ammonia + Pyruvate (R04941, EC 4.4.1.13). Catalysed by cysteine-S-conjugate beta-lyase: BTM29_02350.
* (R)-Lipoate <=> Lipoyl-AMP. ATP + (R)-Lipoate <=> Diphosphate + Lipoyl-AMP (R07770, EC 6.3.1.20). Catalysed by lipoate---protein ligase: BTM29_09775.
* Linamarin <=> Acetone cyanohydrin. Linamarin + H2O <=> Acetone cyanohydrin + beta-D-Glucose (R10040, EC 3.2.1.21). Catalysed by beta-glucosidase: BTM29_12195.
* (R)-Lipoate <=> Enzyme N6-(lipoyl)lysine. ATP + (R)-Lipoate + [Lipoyl-carrier protein]-L-lysine <=> Protein N6-(lipoyl)lysine + AMP + Diphosphate (R11143, EC 6.3.1.20). Catalysed by lipoate---protein ligase: BTM29_09775.
* Isomaltose <=> D-Glucose. Isomaltose + H2O <=> alpha-D-Glucose + D-Glucose (R01718, EC 3.2.1.10). Catalysed by oligo-1,6-glucosidase: BTM29_01645.
* (R)-Lipoate <=> Lipoylprotein. ATP + (R)-Lipoate + Glycine cleavage system H <=> Lipoylprotein + AMP + Diphosphate (R12433, EC 6.3.1.20). Catalysed by lipoate---protein ligase: BTM29_09775.
* Dihydrolipoate <=> Dihydrolipoyl-AMP. ATP + Dihydrolipoate <=> Dihydrolipoyl-AMP + Diphosphate (R12434). Catalysed by lipoate---protein ligase: BTM29_09775.
* Daidzin <=> Daidzein. Daidzin + H2O <=> Daidzein + beta-D-Glucose (R13051, EC 3.2.1.21). Catalysed by beta-glucosidase: BTM29_12195.

Other genes on the map
* BTM29_11245: F0F1 ATP synthase subunit A [K02108]
* BTM29_11240: hypothetical protein [K02110]
* BTM29_11220: F0F1 ATP synthase subunit gamma [K02115]
* BTM29_00070: carboxypeptidase [K03693]
* BTM29_02590: D-alanyl-D-alanine carboxypeptidase [K07258; EC 3.4.16.4]

Name of this pathway: Metabolic pathways - Companilactobacillus allii
KEGG pathway lalw01100

Modules complete in this genome
* Cysteine biosynthesis, serine => cysteine (M00021)
* Histidine biosynthesis, PRPP => histidine (M00026)
* Ornithine biosynthesis, glutamate => ornithine (M00028)
* De novo purine biosynthesis, PRPP + glutamine => IMP (M00048)
* Formaldehyde assimilation, ribulose monophosphate pathway (M00345)
* Glycolysis, core module involving three-carbon compounds (M00002)
* Pentose phosphate pathway, oxidative phase, glucose-6P => ribulose-5P (M00006)
* Glycolysis (Embden-Meyerhof pathway), glucose => pyruvate (M00001)
* Coenzyme A biosynthesis, pantothenate => CoA (M00120)
* UDP-Glc biosynthesis, Glc => UDP-Glc (M00549)
* Galactose degradation, Leloir pathway, galactose => alpha-D-glucose-1P (M00632)
* UDP-Gal biosynthesis, Gal => UDP-Gal (M00554)
* F-type ATPase, prokaryotes and chloroplasts (M00157)
* Leucine biosynthesis, 2-oxoisovalerate => 2-oxoisocaproate (M00432)
* dTDP-L-Rha biosynthesis, Glc-1P => dTDP-L-Rha (M00793)
* Glycogen biosynthesis, glucose-1P => glycogen/starch (M00854)
* Molybdenum cofactor biosynthesis, GTP => molybdenum cofactor (M00880)
* UDP-MurNAc biosynthesis, Fru-6P => UDP-MurNAc (M00995)
* UDP-Galf biosynthesis, UDP-Glc => UDP-Galf (M01004)

Related pathways
* Glycolysis / Gluconeogenesis; Citrate cycle (TCA cycle); Pentose phosphate pathway; Pentose and glucuronate interconversions; Fructose and mannose metabolism; Galactose metabolism; Fatty acid biosynthesis; Fatty acid degradation; Ubiquinone and other terpenoid-quinone biosynthesis; Oxidative phosphorylation; Arginine biosynthesis; Purine metabolism; Pyrimidine metabolism; Alanine, aspartate and glutamate metabolism; Glycine, serine and threonine metabolism; Monobactam biosynthesis; Cysteine and methionine metabolism; Valine, leucine and isoleucine degradation; Valine, leucine and isoleucine biosynthesis; Lysine biosynthesis; Lysine degradation; Penicillin and cephalosporin biosynthesis; Arginine and proline metabolism; Carbapenem biosynthesis; Histidine metabolism; Tyrosine metabolism; Phenylalanine metabolism; Benzoate degradation; Tryptophan metabolism; Phenylalanine, tyrosine and tryptophan biosynthesis; Taurine and hypotaurine metabolism; Phosphonate and phosphinate metabolism; Selenocompound metabolism; Cyanoamino acid metabolism; D-Amino acid metabolism; Glutathione metabolism; Starch and sucrose metabolism; Amino sugar and nucleotide sugar metabolism; Streptomycin biosynthesis; Polyketide sugar unit biosynthesis; Acarbose and validamycin biosynthesis; O-Antigen nucleotide sugar biosynthesis; O-Antigen repeat unit biosynthesis; Exopolysaccharide biosynthesis; Peptidoglycan biosynthesis; Teichoic acid biosynthesis; Glycerolipid metabolism; Inositol phosphate metabolism; Glycerophospholipid metabolism; Pyruvate metabolism; Xylene degradation; Chloroalkane and chloroalkene degradation; Naphthalene degradation; Aminobenzoate degradation; Glyoxylate and dicarboxylate metabolism; Propanoate metabolism; Butanoate metabolism; C5-Branched dibasic acid metabolism; One carbon pool by folate; Methane metabolism; Carbon fixation by Calvin cycle; Other carbon fixation pathways; Thiamine metabolism; Riboflavin metabolism; Nicotinate and nicotinamide metabolism; Pantothenate and CoA biosynthesis; Biotin metabolism; Lipoic acid metabolism; Folate biosynthesis; Porphyrin metabolism; Terpenoid backbone biosynthesis; Limonene degradation; Nitrogen metabolism; Sulfur metabolism; Degradation of flavonoids; Biosynthesis of various plant secondary metabolites
